Pentose phosphate pathway in Fusobacterium ulcerans ATCC 49185
Subsystem of EMBL GEMs Fusobacterium ulcerans ATCC 49185, a genome-scale metabolic model of Fusobacterium ulcerans ATCC 49185. It holds 8 reactions and 8 genes.
The model file names no subsystems; reactions are grouped by the subsystem or pathway that their identifiers have in BiGG, VMH, KEGG or MetaCyc, so a group may be only a fragment of its pathway.

1. 2-dehydro-3-deoxy-phosphogluconate aldolase (EDA), EC 4.1.2.55
   2-Dehydro-3-deoxy-D-gluconate 6-phosphate -> Glyceraldehyde 3-phosphate + Pyruvate  (cytosol)
   Genes: C4N20_RS11200 [WP_005976381_1] or C4N20_RS08830 [WP_005979158_1]

2. Transketolase (TKT1), EC 2.2.1.1
   Alpha-D-Ribose 5-phosphate + D-Xylulose 5-phosphate <-> Glyceraldehyde 3-phosphate + Sedoheptulose 7-phosphate  (cytosol)
   Genes: C4N20_RS05045 [WP_005979583_1] and C4N20_RS05050 [WP_005979585_1]

3. Transketolase (TKT2), EC 2.2.1.1
   D-Erythrose 4-phosphate + D-Xylulose 5-phosphate <-> D-Fructose 6-phosphate + Glyceraldehyde 3-phosphate  (cytosol)
   Genes: C4N20_RS05045 [WP_005979583_1] and C4N20_RS05050 [WP_005979585_1]

4. Phosphofructokinase (s7p) (PFK_3), EC 2.7.1.11
   ATP + Sedoheptulose 7-phosphate -> ADP + H+ + Sedoheptulose 1,7-bisphosphate  (cytosol)
   Genes: WP_005981112.1

5. Sedoheptulose-bisphosphatase (SBP), EC 3.1.3.37
   H2O + Sedoheptulose 1,7-bisphosphate -> Phosphate + Sedoheptulose 7-phosphate  (cytosol)

6. Glucose 6 phosphate isomerase (G6PI), EC 5.3.1.9
   D-Glucose 6-phosphate <-> Beta D glucose 6 phosphate  (cytosol)
   Genes: C4N20_RS06375 [WP_005978628_1]

7. Ribose-5-phosphate isomerase (RPI), EC 5.3.1.6
   Alpha-D-Ribose 5-phosphate <-> D-Ribulose 5-phosphate  (cytosol)
   Genes: rpiB [WP_005977178_1]

8. Ribulose 5-phosphate 3-epimerase (RPE), EC 5.1.3.1
   D-Ribulose 5-phosphate <-> D-Xylulose 5-phosphate  (cytosol)
   Genes: rpe [WP_005976695_1]

Genes: C4N20_RS11200, C4N20_RS08830, C4N20_RS06375, WP_005981112.1, rpe, rpiB, C4N20_RS05045, C4N20_RS05050